# Caprolactam degradation - Escherichia coli O104:H4 2009EL-2071 (EAEC)
KEGG pathway eso00930
Organism: Escherichia coli O104:H4 2009EL-2071 (EAEC) (Prokaryotes > Bacteria > Enterobacteria > Escherichia)
Projected from a reference pathway through KEGG orthologs, so not all of it need apply to this organism.
Class: Metabolism > Xenobiotics biodegradation and metabolism

Reactions:
* 5-Carboxy-2-pentenoyl-CoA => (3S)-3-Hydroxyadipyl-CoA. 5-Carboxy-2-pentenoyl-CoA + H2O <=> (3S)-3-Hydroxyadipyl-CoA (R06942, EC 4.2.1.17). Catalysed by enoyl-CoA hydratase: O3O_12125; 3-hydroxyacyl-CoA dehydrogenase / enoyl-CoA hydratase / 3-hydroxybutyryl-CoA epimerase: fadJ (O3O_17845); 3-hydroxyacyl-CoA dehydrogenase / enoyl-CoA hydratase / 3-hydroxybutyryl-CoA epimerase / enoyl-CoA isomerase: fadB (O3O_00700).
* (3S)-3-Hydroxyadipyl-CoA => 3-Oxoadipyl-CoA. (3S)-3-Hydroxyadipyl-CoA + NAD+ <=> 3-Oxoadipyl-CoA + NADH + H+ (R06941, EC 1.1.1.35). Catalysed by 3-hydroxyacyl-CoA dehydrogenase / enoyl-CoA hydratase / 3-hydroxybutyryl-CoA epimerase: fadJ; 3-hydroxyacyl-CoA dehydrogenase / enoyl-CoA hydratase / 3-hydroxybutyryl-CoA epimerase / enoyl-CoA isomerase: fadB.
